# Fructose and mannose metabolism - Francisella tularensis subsp. mediasiatica FSC147
KEGG pathway ftm00051
Organism: Francisella tularensis subsp. mediasiatica FSC147 (Prokaryotes > Bacteria > other Gammaproteobacteria > Francisella)
Genes are placed on KEGG's reference pathway by orthology. The organism may not use every step.
Class: Metabolism > Carbohydrate metabolism

[GDP-Man biosynthesis, Man => GDP-Man (module M01015, partly present)]
1) D-Mannose => D-Mannose 6-phosphate. Reaction R01326. No gene is listed for this step.
2) D-Mannose 6-phosphate <=> D-Mannose 1-phosphate (R01818, EC 5.4.2.8). Catalysed by phosphomannomutase: manB (FTM_1482).
3) D-Mannose 1-phosphate => GDP-mannose. GTP + D-Mannose 1-phosphate <=> Diphosphate + GDP-mannose (R00885, EC 2.7.7.13). Catalysed by mannose-1-phosphate guanylyltransferase: manC (FTM_1483).

[Further reactions]
  D-Fructose => D-Fructose 6-phosphate. ATP + D-Fructose <=> ADP + D-Fructose 6-phosphate (R00760, EC 2.7.1.4). Catalysed by fructokinase: cscK (FTM_1345).
  D-Fructose 1,6-bisphosphate => D-Fructose 6-phosphate. D-Fructose 1,6-bisphosphate + H2O <=> D-Fructose 6-phosphate + Orthophosphate (R00762, EC 3.1.3.11). Catalysed by fructose-1,6-bisphosphatase II: glpX (FTM_0252).
  D-Fructose 1,6-bisphosphate <=> D-Glyceraldehyde 3-phosphate. D-Fructose 1,6-bisphosphate <=> Glycerone phosphate + D-Glyceraldehyde 3-phosphate (R01068, EC 4.1.2.13). Catalysed by fructose-bisphosphate aldolase, class II: fbaA (FTM_0657).
  D-Glyceraldehyde 3-phosphate <=> Glycerone phosphate (R01015, EC 5.3.1.1). Catalysed by triosephosphate isomerase (TIM): tpiA (FTM_0144).
  D-Fructose 1-phosphate <=> Glycerone phosphate + D-Glyceraldehyde (R02568, EC 4.1.2.13). Catalysed by fructose-bisphosphate aldolase, class II: fbaA.
